Reactions with no subsystem in Salmonella enterica subsp enterica serovar Newport str CVM 21538
Subsystem of AGORA2 Salmonella enterica subsp enterica serovar Newport str CVM 21538, a genome-scale metabolic model of Salmonella enterica subsp enterica serovar Newport str CVM 21538, version 2.01. It holds 32 reactions and 21 genes.

1. ATP synthase (four protons for one ATP), periplasmatic
   ADP [cytosol] + 4 H+ [periplasm] + phosphate [cytosol] -> ATP [cytosol] + H2O [cytosol] + 3 H+ [cytosol]

2. cytochrome oxidase bd (ubiquinol-8: 2 protons), periplasmatic
   2 H+ [cytosol] + 0.5 O2 [cytosol] + Ubiquinol-8 [cytosol] -> H2O [cytosol] + 2 H+ [periplasm] + Ubiquinone-8 [cytosol]

3. formate dehydrogenase (quinone-8: 2 protons), periplasmatic
   Formate [cytosol] + 3 H+ [cytosol] + Ubiquinone-8 [cytosol] -> CO2 [cytosol] + 2 H+ [periplasm] + Ubiquinol-8 [cytosol]

4. Fe2 NAD oxidoreductase
   2 Fe2+ + H+ + NAD+ <-> 2 Fe3+ + NADH  (cytosol)
   Genes: SEEN538_RS15855
   MetaNetX MNXR7459

5. bio1
   0.0079397 10-Formyltetrahydrofolate + 0.0079397 2-Demethylmenaquinone 8 + 0.0079397 5-Methyltetrahydrofolate + 0.0079397 acyl carrier protein + 0.0018061 Peptidoglycan polymer (n subunits) + 0.0079397 Adenosylcobalamin + 0.26756 L-alanine + 0.0079397 S-Adenosyl-L-methionine + 0.1934 L-arginine + 0.14833 L-asparagine + 0.14833 L-aspartate + 41.2914 ATP + 0.0079397 calcium(2+) + 0.0079397 Chloride + 0.0085871 cardiolipin (tetraoctadecanoyl, n-C18:0) + 0.0085871 cardiolipin (14-methyl-hexadecanoyl, anteiso-C17) + 0.0085871 cardiolipin (15-methyl-hexadecanoyl, iso-C17) + 0.0079397 CoA + 0.0079397 Co2+ + 0.025039 core oligosaccharide lipid A + 0.026124 CTP + 0.0079397 Cu2+ + 0.056954 L-cysteine + 0.012845 dATP + 0.014028 dCTP + 0.014028 dGTP + DNA replication + 0.02504 dTDP-L-rhamnose + 0.012845 dTTP + 0.0079397 FAD + 0.0079397 Fe2+ + 0.0079397 Fe3+ + 0.261 L-glutamine + 0.261 L-glutamate + 0.40933 Glycine + 0.0079397 Reduced glutathione + 0.042403 GTP + 41.257 H+ + 0.081948 L-histidine + 0.27043 L-isoleucine + 0.0079397 potassium + 0.02504 KDO(2)-lipid IV(A) with laurate + 0.34746 L-leucine + 0.3237 L-lysine + 0.1135 L-methionine + 0.0079397 magnesium + 0.0079397 Mn2+ + 0.0079397 Menaquinone 8 + 0.0079397 NAD+ + 0.0079397 NADP+ + 0.0085871 phosphatidylethanolamine (dioctadecanoyl, n-C18:0) + 0.0085871 Phosphatidylethanolamine (14-methyl-hexadecanoyl, anteiso-C17) + 0.0085871 Phosphatidylethanolamine (15-methyl-hexadecanoyl, iso-C17) + 0.0085871 Phosphatidylglycerol (dioctadecanoyl, n-C18:0) + 0.0085871 Phosphatidylglycerol (14-methyl-hexadecanoyl, anteiso-C17) + 0.0085871 Phosphatidylglycerol (15-methyl-hexadecanoyl, iso-C17) + 0.17619 L-phenylalanine + 0.0079397 Protoheme + 0.16103 L-proline + Protein biosynthesis + 0.0079397 Putrescine + 0.0079397 Pyridoxal 5-phosphate + 0.0079397 Ubiquinone-8 + 0.0079397 Riboflavin + RNA transcription + 0.21675 L-serine + 0.0079397 Siroheme + 0.0079397 sulfate + 0.0079397 Spermidine + 0.0079397 5,6,7,8-Tetrahydrofolate + 0.0079397 Thiamine diphosphate + 0.18684 L-threonine + 0.054496 L-tryptophan + 0.11104 L-tyrosine + 0.0018061 Undecaprenyl diphosphate + 0.028225 UTP + 0.30772 L-valine + 0.0079397 Zinc -> 0.0072242 Peptidoglycan polymer (n-1 subunits) + 41.257 ADP + 0.0079397 apoprotein + Produced biomass + 0.0079397 Cobinamide + 0.0079397 5,6-Dimethylbenzimidazole + 45.354 H2O + 41.2491 phosphate + 0.18489 Diphosphate  (cytosol)

6. flavin reductase (NAD), EC 1.5.1.36, 1.5.1.41
   H+ + NADH + Riboflavin -> NAD+ + Reduced riboflavin  (cytosol)
   Genes: SEEN538_RS17365
   MetaNetX MNXR82867

7. frdo, EC 1.18.1.2
   Reduced ferredoxin + NADP+ -> Oxidized ferredoxin + H+ + NADPH  (cytosol)
   Genes: WP_000796293.1 or SEEN538_RS22965

8. hydrogenase (ubiquinone-8: 2 protons), periplasmatic
   Hydrogen [cytosol] + 2 H+ [cytosol] + Ubiquinone-8 [cytosol] -> 2 H+ [periplasm] + Ubiquinol-8 [cytosol]

9. NADH dehydrogenase (ubiquinone-8 ), EC 1.6.5.3
   H+ + NADH + Ubiquinone-8 -> NAD+ + Ubiquinol-8  (cytosol)
   Genes: SEEN538_RS13660
   MetaNetX MNXR83430

10. NADH dehydrogenase (ubiquinone-8 & 3.5 protons), periplasmatic
   4.5 H+ [cytosol] + NADH [cytosol] + Ubiquinone-8 [cytosol] -> 3.5 H+ [periplasm] + NAD+ [cytosol] + Ubiquinol-8 [cytosol]

11. Nitrate reductase (Ubiquinol-8), periplasmatic
   2 H+ [cytosol] + Nitrate [cytosol] + Ubiquinol-8 [cytosol] -> H2O [cytosol] + 2 H+ [periplasm] + Nitrite [cytosol] + Ubiquinone-8 [cytosol]

12. Cytochrome c nitrite reductase, EC 1.7.2.2
   6 Ferricytochrome c + 2 H2O + Ammonium <-> 6 Ferrocytochrome C + 8 H+ + Nitrite  (cytosol)
   Genes: SEEN538_RS21940
   MetaNetX MNXR93873

13. Respiratory nitrate reductase, periplasmic (Ubiquinol), periplasmatic
   Nitrate [periplasm] + Ubiquinol-8 [cytosol] -> H2O [periplasm] + Nitrite [periplasm] + Ubiquinone-8 [cytosol]

14. Ammonia-forming cytochrome c nitrite reductase, periplasmic (Menaquinol), periplasmatic
   2 H+ [periplasm] + 3 Menaquinol 8 [cytosol] + Nitrite [periplasm] -> 2 H2O [periplasm] + 3 Menaquinone 8 [cytosol] + Ammonium [periplasm]

15. Hydrogenase (menaquinone8: 2 protons), periplasmatic
   Hydrogen [cytosol] + 2 H+ [cytosol] + Menaquinone 8 [cytosol] -> 2 H+ [periplasm] + Menaquinol 8 [cytosol]

16. Cytochrome oxidase, proton pump (Menaquinol), periplasmatic
   4 H+ [cytosol] + Menaquinol 8 [cytosol] + 0.5 O2 [cytosol] -> H2O [cytosol] + 4 H+ [periplasm] + Menaquinone 8 [cytosol]

17. NADH dehydrogenase (menaquinone-8 & 0 protons), EC 1.6.5.3
   H+ + Menaquinone 8 + NADH -> Menaquinol 8 + NAD+  (cytosol)
   Genes: SEEN538_RS13660
   MetaNetX MNXR83428

18. cytochrome oxidase bd (menaquinol-8: 2 protons), periplasmatic
   2 H+ [cytosol] + Menaquinol 8 [cytosol] + 0.5 O2 [cytosol] -> H2O [cytosol] + 2 H+ [periplasm] + Menaquinone 8 [cytosol]

19. Dimethyl sulfoxide reductase (Menaquinol 8), EC 1.8.5.3
   Dimethyl sulfoxide + Menaquinol 8 -> Dimethyl sulfide + H2O + Menaquinone 8  (cytosol)
   Genes: (SEEN538_RS15310 or SEEN538_RS21785 or SEEN538_RS06520) and (SEEN538_RS06510 or SEEN538_RS15320 or SEEN538_RS21795) and (SEEN538_RS06515 or SEEN538_RS21790)
   MetaNetX MNXR26703

20. Dimethyl sulfoxide reductase (Menaquinol), periplasmatic
   Dimethyl sulfoxide [periplasm] + Menaquinol 8 [cytosol] -> Dimethyl sulfide [periplasm] + H2O [periplasm] + Menaquinone 8 [cytosol]

21. Nitrate reductase (Menaquinol-8), periplasmatic
   2 H+ [cytosol] + Menaquinol 8 [cytosol] + Nitrate [cytosol] -> H2O [cytosol] + 2 H+ [periplasm] + Menaquinone 8 [cytosol] + Nitrite [cytosol]

22. Respiratory nitrate reductase, periplasmic (Menaquinol), periplasmatic
   Menaquinol 8 [cytosol] + Nitrate [periplasm] -> H2O [periplasm] + Menaquinone 8 [cytosol] + Nitrite [periplasm]

23. Ammonia-forming cytochrome c nitrite reductase, periplasmic (Ubiquinol), periplasmatic
   2 H+ [periplasm] + Nitrite [periplasm] + 3 Ubiquinol-8 [cytosol] -> 2 H2O [periplasm] + Ammonium [periplasm] + 3 Ubiquinone-8 [cytosol]

24. Trimethylamine N-oxide reductase (menaquinol 8), EC 1.6.6.9
   H+ + Menaquinol 8 + Trimethylamine N-oxide -> H2O + Menaquinone 8 + trimethylamine  (cytosol)
   Genes: (SEEN538_RS15310 or SEEN538_RS21785 or SEEN538_RS06520) and (SEEN538_RS21790 or SEEN538_RS06515) and (SEEN538_RS15320 or SEEN538_RS21795 or SEEN538_RS06510)
   MetaNetX MNXR26708

25. Trimethylamine N-oxide reductase menaquinol 8 (extracellular) irreversible, periplasmatic
   H+ [periplasm] + Menaquinol 8 [cytosol] + Trimethylamine N-oxide [periplasm] -> H2O [periplasm] + Menaquinone 8 [cytosol] + trimethylamine [periplasm]

26. Trimethylamine N-oxide reductase demethylmenaquinol 8 (extracellular), periplasmatic
   2-Demethylmenaquinol 8 [cytosol] + H+ [periplasm] + Trimethylamine N-oxide [periplasm] <-> 2-Demethylmenaquinone 8 [cytosol] + H2O [periplasm] + trimethylamine [periplasm]

27. Hydrogenase (Demethylmenaquinone-8: 2 protons), EC 1.12.99.6
   2-Demethylmenaquinone 8 + Hydrogen -> 2-Demethylmenaquinol 8  (cytosol)
   Genes: (SEEN538_RS10525 or SEEN538_RS11895 or SEEN538_RS03345) and (SEEN538_RS11890 or SEEN538_RS03330 or SEEN538_RS10530)
   MetaNetX MNXR69268

28. Dimethyl sulfoxide reductase (Demethylmenaquinol 8), EC 1.8.5.3
   2-Demethylmenaquinol 8 + Dimethyl sulfoxide -> 2-Demethylmenaquinone 8 + Dimethyl sulfide + H2O  (cytosol)
   Genes: (SEEN538_RS21790 or SEEN538_RS06515) and (SEEN538_RS15320 or SEEN538_RS21795 or SEEN538_RS06510) and (SEEN538_RS15310 or SEEN538_RS21785 or SEEN538_RS06520)
   MetaNetX MNXR26772

29. NADH dehydrogenase (demethylmenaquinone-8 & 0 protons), EC 1.6.5.3
   2-Demethylmenaquinone 8 + H+ + NADH -> 2-Demethylmenaquinol 8 + NAD+  (cytosol)
   Genes: SEEN538_RS13660
   MetaNetX MNXR26765

30. Dimethyl sulfoxide reductase (2-demethylmenaquinone), periplasmatic
   2-Demethylmenaquinol 8 [cytosol] + Dimethyl sulfoxide [periplasm] -> 2-Demethylmenaquinone 8 [cytosol] + Dimethyl sulfide [periplasm] + H2O [periplasm]

31. Trimethylamine N-oxide reductase (demethylmenaquinol 8), EC 1.6.6.9
   2-Demethylmenaquinol 8 + H+ + Trimethylamine N-oxide -> 2-Demethylmenaquinone 8 + H2O + trimethylamine  (cytosol)
   Genes: (SEEN538_RS15310 or SEEN538_RS21785 or SEEN538_RS06520) and (SEEN538_RS06515 or SEEN538_RS21790) and (SEEN538_RS06510 or SEEN538_RS15320 or SEEN538_RS21795)
   MetaNetX MNXR26771

32. sn-glycerol 3-phosphate:quinone oxidoreductase
   Glycerol 3-phosphate + Chinone <-> Dihydroxyacetone phosphate + Hydroquinone  (cytosol)
   Genes: WP_000448180.1

Genes: SEEN538_RS15310, SEEN538_RS21785, SEEN538_RS06520, SEEN538_RS06510, SEEN538_RS15320, SEEN538_RS21795, SEEN538_RS06515, SEEN538_RS21790, SEEN538_RS15855, SEEN538_RS17365, WP_000796293.1, SEEN538_RS22965, SEEN538_RS10525, SEEN538_RS11895, SEEN538_RS03345, SEEN538_RS11890, SEEN538_RS03330, SEEN538_RS10530, SEEN538_RS13660, SEEN538_RS21940, WP_000448180.1